One subsystem of Lactococcus lactis subsp. lactis Il1403 (jmcamza/biotech-strains-gems), a genome-scale metabolic model of Lactococcus lactis: 4 reactions and 4 genes.
The model file names no subsystems; reactions are grouped by the subsystem or pathway that their identifiers have in BiGG, VMH, KEGG or MetaCyc, so a group may be only a fragment of its pathway.

1. Glutamine synthetase, EC 6.3.1.2
   ATP + L-Glutamate + Ammonium -> ADP + L-Glutamine + H+ + Phosphate  (cytosol)
   Genes: NP_268357.1

2. Glutamate synthase  NADH2, EC 1.4.1.14
   2-Oxoglutarate + L-Glutamine + H+ + Nicotinamide adenine dinucleotide - reduced -> 2 L-Glutamate + Nicotinamide adenine dinucleotide  (cytosol)
   Genes: NP_267441.1

3. Glutamate Decarboxylase, EC 4.1.1.15
   L-Glutamate + H+ -> 4-Aminobutanoate + CO2  (cytosol)
   Genes: NP_267446.1

4. Glutamate synthase (NADPH), EC 1.4.1.13
   2-Oxoglutarate + L-Glutamine + H+ + Nicotinamide adenine dinucleotide phosphate - reduced -> 2 L-Glutamate + Nicotinamide adenine dinucleotide phosphate  (cytosol)
   Genes: NP_267441.1 and NP_267442.1

Genes: NP_268357.1, NP_267446.1, NP_267441.1, NP_267442.1

Subsystem: Glutamate metabolism